# Cardiolipin Biosynthesis CL(14:0/20:3(11Z,14Z,17Z)/18:1(9Z)/18:0) (SMP0201917, PW203610)

Organism: Homo sapiens
Category: Metabolite Pathway / Metabolic

## Description
Cardiolipin (CL) is an important component of the inner mitochondrial membrane where it constitutes about 20% of the total lipid composition. It is essential for the optimal function of numerous enzymes that are involved in mitochondrial energy metabolism (Wikipedia). Cardiolipin biosynthesis occurs mainly in the mitochondria, but there also exists an alternative synthesis route for CDP-diacylglycerol that takes place in the endoplasmic reticulum. This second route may supplement this pathway. All membrane-localized enzymes are coloured dark green in the image. First, dihydroxyacetone phosphate (or glycerone phosphate) from glycolysis is used by the cytosolic enzyme glycerol-3-phosphate dehydrogenase [NAD(+)] to synthesize sn-glycerol 3-phosphate. Second, the mitochondrial outer membrane enzyme glycerol-3-phosphate acyltransferase esterifies an acyl-group to the sn-1 position of sn-glycerol 3-phosphate to form 1-acyl-sn-glycerol 3-phosphate (lysophosphatidic acid or LPA). Third, the enzyme 1-acyl-sn-glycerol-3-phosphate acyltransferase converts LPA into phosphatidic acid (PA or 1,2-diacyl-sn-glycerol 3-phosphate) by esterifying an acyl-group to the sn-2 position of the glycerol backbone. PA is then transferred to the inner mitochondrial membrane to continue cardiolipin synthesis. Fourth, magnesium-dependent phosphatidate cytidylyltransferase catalyzes the conversion of PA into CDP-diacylglycerol. Fifth, CDP-diacylglycerol--glycerol-3-phosphate 3-phosphatidyltransferase synthesizes phosphatidylglycerophosphate (PGP). Sixth, phosphatidylglycerophosphatase and protein-tyrosine phosphatase dephosphorylates PGP to form phosphatidylglycerol (PG). Last, cardiolipin synthase catalyzes the synthesis of cardiolipin by transferring a phosphatidyl group from a second CDP-diacylglycerol to PG. It requires a divalent metal cation cofactor.

## Proteins
Glycerol-3-phosphate dehydrogenase [NAD(+)], cytoplasmic (GPD1, P21695); 1-Acyl-sn-glycerol-3-phosphate acyltransferase epsilon (AGPAT5, Q9NUQ2); Phosphatidate cytidylyltransferase 2 (CDS2, O95674); CDP-diacylglycerol--glycerol-3-phosphate 3-phosphatidyltransferase, mitochondrial (PGS1, Q32NB8); Phosphatidylglycerophosphatase and protein-tyrosine phosphatase 1 (PTPMT1, Q8WUK0); Cardiolipin synthase (CRLS1, Q9UJA2); Glycerol-3-phosphate acyltransferase

## Genes in the diagram
GPAM

## Metabolites
CDP-DG(18:1(9Z)/18:0); Coenzyme A; Cytidine monophosphate; Cytidine triphosphate; Dihydroxyacetone phosphate; Eicosatrienoyl-CoA; Glycerol 3-phosphate; Hydrogen Ion; LysoPA(14:0/0:0); NAD; NADH; PG(16:0/16:0); Phosphate; Pyrophosphate; Tetradecanoyl-CoA ; Water

## Reactions among these elements
1. Dihydroxyacetone phosphate + NADH => Glycerol 3-phosphate + NAD; catalyst: Glycerol-3-phosphate dehydrogenase [NAD(+)], cytoplasmic (GPD1)
2. Tetradecanoyl-CoA  + Glycerol 3-phosphate => Coenzyme A + LysoPA(14:0/0:0); catalyst: Glycerol-3-phosphate acyltransferase (GPAM), glycerol-3-phosphate acyltransferase

## References
PMID 16678169, PMID 21173190, PMID 22409430, PMID 18238778, PMID 16460752, PMID 24549054, PMID 7772607, PMID 14702039, PMID 17974005